Nucleotides in Mus musculus
Subsystem of Published model iMM1415, a genome-scale metabolic model of Mus musculus. It holds 94 reactions and 35 genes.
The model file names no subsystems; reactions are grouped by the subsystem or pathway that their identifiers have in BiGG, VMH, KEGG or MetaCyc, so a group may be only a fragment of its pathway.

1. Adentylate kinase  GTP (ADK3m), EC 2.7.4.10, 2.7.4.4
   AMP C10H12N5O7P + GTP C10H12N5O14P3 ⇌ ADP C10H12N5O10P2 + GDP C10H12N5O11P2  (mitochondria)
   Genes: Ak3

2. Adenylate kinase (d form) (ADKd)
   DAMP C10H12N5O6P + DATP C10H12N5O12P3 ⇌ 2 DADP C10H12N5O9P2  (cytosol)
   Genes: Ak5 or Ak5

3. Cytidylate kinase (dCMP,dATP) (CYTK13)
   DATP C10H12N5O12P3 + DCMP C9H12N3O7P ⇌ DADP C10H12N5O9P2 + DCDP C9H12N3O10P2  (cytosol)
   Genes: Cmpk1

4. Cytidylate kinase (CMP,dATP) (CYTK8)
   CMP C9H12N3O8P + DATP C10H12N5O12P3 ⇌ CDP C9H12N3O11P2 + DADP C10H12N5O9P2  (cytosol)
   Genes: Cmpk1

5. Cytidylate kinase (CMP,dGTP) (CYTK10)
   CMP C9H12N3O8P + DGTP C10H12N5O13P3 ⇌ CDP C9H12N3O11P2 + DGDP C10H12N5O10P2  (cytosol)
   Genes: Cmpk1

6. Cytidylate kinase (CMP)(GTP) (CYTK3)
   CMP C9H12N3O8P + GTP C10H12N5O14P3 ⇌ CDP C9H12N3O11P2 + GDP C10H12N5O11P2  (cytosol)
   Genes: Ak5 or Ak5

7. Cytidylate kinase (CMP,UTP) (CYTK7)
   CMP C9H12N3O8P + UTP C9H11N2O15P3 ⇌ CDP C9H12N3O11P2 + UDP C9H11N2O12P2  (cytosol)
   Genes: Cmpk1

8. Cytidylate kinase (CMP,dCTP) (CYTK9)
   CMP C9H12N3O8P + DCTP C9H12N3O13P3 ⇌ CDP C9H12N3O11P2 + DCDP C9H12N3O10P2  (cytosol)
   Genes: Cmpk1

9. UMP kinase (CTP) (UMPK2)
   CTP C9H12N3O14P3 + UMP C9H11N2O9P ⇌ CDP C9H12N3O11P2 + UDP C9H11N2O12P2  (cytosol)
   Genes: Cmpk1

10. Cytidylate kinase (dCMP,UTP) (CYTK14)
   DCMP C9H12N3O7P + UTP C9H11N2O15P3 ⇌ DCDP C9H12N3O10P2 + UDP C9H11N2O12P2  (cytosol)
   Genes: Cmpk1

11. Cytidylate kinase (dCMP,dGTP) (CYTK11)
   DCMP C9H12N3O7P + DGTP C10H12N5O13P3 ⇌ DCDP C9H12N3O10P2 + DGDP C10H12N5O10P2  (cytosol)
   Genes: Cmpk1

12. Cytidylate kinase (dCMP,dCTP) (CYTK12)
   DCMP C9H12N3O7P + DCTP C9H12N3O13P3 ⇌ 2 DCDP C9H12N3O10P2  (cytosol)
   Genes: Cmpk1

13. Cytidylate kinase (dCMP)(GTP) (CYTK4)
   DCMP C9H12N3O7P + GTP C10H12N5O14P3 ⇌ DCDP C9H12N3O10P2 + GDP C10H12N5O11P2  (cytosol)
   Genes: Ak5 or Ak5

14. Nucleoside-diphosphatase (dCDP) (NDP6), EC 3.6.1.12, 3.6.1.6
   DCDP C9H12N3O10P2 + H2O → DCMP C9H12N3O7P + H+ + Phosphate  (cytosol)

15. UMP kinase (dCTP) (UMPK6)
   DCTP C9H12N3O13P3 + UMP C9H11N2O9P ⇌ DCDP C9H12N3O10P2 + UDP C9H11N2O12P2  (cytosol)
   Genes: Cmpk1

16. UMP kinase (UTP) (UMPK3)
   UMP C9H11N2O9P + UTP C9H11N2O15P3 ⇌ 2 UDP C9H11N2O12P2  (cytosol)
   Genes: Cmpk1

17. UMP kinase (GTP) (UMPK4)
   GTP C10H12N5O14P3 + UMP C9H11N2O9P ⇌ GDP C10H12N5O11P2 + UDP C9H11N2O12P2  (cytosol)
   Genes: Cmpk1

18. UMP kinase (dATP) (UMPK5)
   DATP C10H12N5O12P3 + UMP C9H11N2O9P ⇌ DADP C10H12N5O9P2 + UDP C9H11N2O12P2  (cytosol)
   Genes: Cmpk1

19. UMP kinase (dGTP) (UMPK7)
   DGTP C10H12N5O13P3 + UMP C9H11N2O9P ⇌ DGDP C10H12N5O10P2 + UDP C9H11N2O12P2  (cytosol)
   Genes: Cmpk1

20. ADPglucose diphosphatase (ADPGLC), EC 3.6.1.13, 3.6.1.21, 3.6.1.9
   ADPglucose C16H23N5O15P2 + H2O → AMP C10H12N5O7P + D-Glucose 1-phosphate + 2 H+  (cytosol)
   Genes: Nudt5

21. ADPmannose diphosphatase (ADPMAN), EC 3.6.1.21
   Adenosine-5'-Diphosphate-D-Mannose + H2O → AMP C10H12N5O7P + 2 H+ + D-Mannose 1-phosphate  (cytosol)
   Genes: Nudt5

22. ADPribose diphosphatase (mitochondrial) (ADPRDPm), EC 3.6.1.13
   ADPribose C15H21N5O14P2 + H2O → AMP C10H12N5O7P + 2 H+ + Alpha-D-Ribose 5-phosphate  (mitochondria)
   Genes: Nudt9 or Nudt9 or Nudt9

23. Adenosine monophosphate deaminase (AMPDA), EC 3.5.4.17, 3.5.4.6
   AMP C10H12N5O7P + H2O + H+ → IMP C10H11N4O8P + Ammonium  (cytosol)
   Genes: Ampd2 or Ampd1 or Ampd2 or Ampd3 or Ampd2

24. Ap4A hydrolase, asymmetrically (AP4AH1), EC 3.6.1.17, 3.6.1.61
   P1,P4-Bis(5'-adenosyl) tetraphosphate + H2O → AMP C10H12N5O7P + ATP C10H12N5O13P3 + 2 H+  (cytosol)
   Genes: Nudt2 or Nudt2 or Nudt2

25. ATP diphosphohydrolase (ATPH1e), EC 3.6.1.5
   ATP C10H12N5O13P3 + 2 H2O → AMP C10H12N5O7P + 2 H+ + 2 Phosphate  (extracellular)
   Genes: Entpd2 or Entpd2 or Entpd1 or Entpd3 or Entpd6 or Entpd5

26. ATP diphosphohydrolase (ATPH2e), EC 3.1.3, 3.1.3.2, 3.6.1.15
   ADP C10H12N5O10P2 + H2O → AMP C10H12N5O7P + H+ + Phosphate  (extracellular)
   Genes: Entpd2 or Entpd2 or Entpd1 or Entpd3 or Entpd6 or Entpd5

27. 3'-Phospho-5'-adenylyl sulfate 3'-phosphohydrolase (BPNT2), EC 3.1.3.7
   H2O + 3'-Phosphoadenylyl sulfate → Adenosine 5'-phosphosulfate + Phosphate  (cytosol)
   Genes: Bpnt1

28. Cytidine kinase (ATP), mitochondrial (CYTDK2m), EC 2.7.1.213, 2.7.1.48
   ATP C10H12N5O13P3 + Cytidine → ADP C10H12N5O10P2 + CMP C9H12N3O8P + H+  (mitochondria)

29. Cytidylate kinase (CMP),mitochondrial (CYTK1m), EC 2.7.4.14, 2.7.4.25
   ATP C10H12N5O13P3 + CMP C9H12N3O8P ⇌ ADP C10H12N5O10P2 + CDP C9H12N3O11P2  (mitochondria)

30. ATP:CDP phosphotransferase, mitochondria (NDPK3m), EC 2.7.4.6
   ATP C10H12N5O13P3 + CDP C9H12N3O11P2 ⇌ ADP C10H12N5O10P2 + CTP C9H12N3O14P3  (mitochondria)
   Genes: Nme4

31. Cytidine deaminase, nuclear (CYTDn), EC 3.5.4.5
   Cytidine + H2O + H+ → Ammonium + Uridine  (nucleus)
   Genes: Aicda

32. Cytidylate kinase (CMP,dGTP),nuclear (CYTK10n)
   CMP C9H12N3O8P + DGTP C10H12N5O13P3 ⇌ CDP C9H12N3O11P2 + DGDP C10H12N5O10P2  (nucleus)
   Genes: Cmpk1

33. Cytidylate kinase (dCMP,CTP),nuclear (CYTK3n)
   CTP C9H12N3O14P3 + DCMP C9H12N3O7P ⇌ CDP C9H12N3O11P2 + DCDP C9H12N3O10P2  (nucleus)
   Genes: Cmpk1

34. Cytidylate kinase (CMP),nuclear (CYTK5n)
   CMP C9H12N3O8P + GTP C10H12N5O14P3 ⇌ CDP C9H12N3O11P2 + GDP C10H12N5O11P2  (nucleus)
   Genes: Cmpk1

35. Cytidylate kinase (CMP,CTP),nuclear (CYTK6n)
   CMP C9H12N3O8P + CTP C9H12N3O14P3 ⇌ 2 CDP C9H12N3O11P2  (nucleus)
   Genes: Cmpk1

36. Cytidylate kinase (CMP,UTP),nuclear (CYTK7n)
   CMP C9H12N3O8P + UTP C9H11N2O15P3 ⇌ CDP C9H12N3O11P2 + UDP C9H11N2O12P2  (nucleus)
   Genes: Cmpk1

37. Cytidylate kinase (CMP,dATP),nuclear (CYTK8n)
   CMP C9H12N3O8P + DATP C10H12N5O12P3 ⇌ CDP C9H12N3O11P2 + DADP C10H12N5O9P2  (nucleus)
   Genes: Cmpk1

38. Cytidylate kinase (CMP,dCTP),nuclear (CYTK9n)
   CMP C9H12N3O8P + DCTP C9H12N3O13P3 ⇌ CDP C9H12N3O11P2 + DCDP C9H12N3O10P2  (nucleus)
   Genes: Cmpk1

39. UMP kinase (CTP),nuclear (UMPK2n)
   CTP C9H12N3O14P3 + UMP C9H11N2O9P ⇌ CDP C9H12N3O11P2 + UDP C9H11N2O12P2  (nucleus)
   Genes: Cmpk1

40. Cytidylate kinase (dCMP,CTP),nuclear (CYTK14n)
   DCMP C9H12N3O7P + UTP C9H11N2O15P3 ⇌ DCDP C9H12N3O10P2 + UDP C9H11N2O12P2  (nucleus)
   Genes: Cmpk1

41. Cytidylate kinase (dCMP,dGTP),nuclear (CYTK11n)
   DCMP C9H12N3O7P + DGTP C10H12N5O13P3 ⇌ DCDP C9H12N3O10P2 + DGDP C10H12N5O10P2  (nucleus)
   Genes: Cmpk1

42. Cytidylate kinase (dCMP,dCTP),nuclear (CYTK12n)
   DCMP C9H12N3O7P + DCTP C9H12N3O13P3 ⇌ 2 DCDP C9H12N3O10P2  (nucleus)
   Genes: Cmpk1

43. Cytidylate kinase (dCMP,dATP),nuclear (CYTK13n)
   DATP C10H12N5O12P3 + DCMP C9H12N3O7P ⇌ DADP C10H12N5O9P2 + DCDP C9H12N3O10P2  (nucleus)
   Genes: Cmpk1

44. UMP kinase (dATP),nuclear (UMPK5n)
   DATP C10H12N5O12P3 + UMP C9H11N2O9P ⇌ DADP C10H12N5O9P2 + UDP C9H11N2O12P2  (nucleus)
   Genes: Cmpk1

45. Deoxycytidine kinase, nuclear (UTP) (DCK2n), EC 2.7.1.74
   Deoxycytidine + UTP C9H11N2O15P3 ⇌ DCMP C9H12N3O7P + H+ + UDP C9H11N2O12P2  (nucleus)
   Genes: Dck

46. Cytidylate kinase (dCMP),nuclear (CYTK2n), EC 2.7.4.13, 2.7.4.14, 2.7.4.25
   ATP C10H12N5O13P3 + DCMP C9H12N3O7P ⇌ ADP C10H12N5O10P2 + DCDP C9H12N3O10P2  (nucleus)
   Genes: Cmpk1

47. Cytidylate kinase (dCMP,GTP),nuclear (CYTK4n)
   DCMP C9H12N3O7P + GTP C10H12N5O14P3 ⇌ DCDP C9H12N3O10P2 + GDP C10H12N5O11P2  (nucleus)
   Genes: Cmpk1

48. UMP kinase (dCTP),nuclear (UMPK6n)
   DCTP C9H12N3O13P3 + UMP C9H11N2O9P ⇌ DCDP C9H12N3O10P2 + UDP C9H11N2O12P2  (nucleus)
   Genes: Cmpk1

49. UMP kinase (UTP),nuclear (UMPK3n)
   UMP C9H11N2O9P + UTP C9H11N2O15P3 ⇌ 2 UDP C9H11N2O12P2  (nucleus)
   Genes: Cmpk1

50. UMP kinase (GTP),nuclear (UMPK4n)
   GTP C10H12N5O14P3 + UMP C9H11N2O9P ⇌ GDP C10H12N5O11P2 + UDP C9H11N2O12P2  (nucleus)
   Genes: Cmpk1

51. UMP kinase (dGTP),nuclear (UMPK7n)
   DGTP C10H12N5O13P3 + UMP C9H11N2O9P ⇌ DGDP C10H12N5O10P2 + UDP C9H11N2O12P2  (nucleus)
   Genes: Cmpk1

52. UMP kinase  nuclear (UMPKn), EC 2.7.4.14, 2.7.4.22, 2.7.4.4
   ATP C10H12N5O13P3 + UMP C9H11N2O9P ⇌ ADP C10H12N5O10P2 + UDP C9H11N2O12P2  (nucleus)
   Genes: Cmpk1

53. Deoxycytidine kinase, nuclear (ATP) (DCK1n), EC 2.7.1.145, 2.7.1.213, 2.7.1.74
   ATP C10H12N5O13P3 + Deoxycytidine ⇌ ADP C10H12N5O10P2 + DCMP C9H12N3O7P + H+  (nucleus)
   Genes: Dck

54. Deoxyadenosine deaminase, extracellular (DADAe), EC 3.5.4.4
   dad__2 + H2O + H+ → Deoxyinosine + Ammonium  (extracellular)
   Genes: Ada

55. Deoxycytidine kinase, mitochondrial (ATP) (DCK1m), EC 2.7.1.145, 2.7.1.213, 2.7.1.74
   ATP C10H12N5O13P3 + Deoxycytidine ⇌ ADP C10H12N5O10P2 + DCMP C9H12N3O7P + H+  (mitochondria)

56. Deoxycytidine deaminase, nuclear (DCYTDn), EC 3.5.4.5
   Deoxycytidine + H2O + H+ → Deoxyuridine + Ammonium  (nucleus)
   Genes: Aicda

57. Deoxyguanosine kinase (DGNSKm), EC 2.7.1.113, 2.7.1.145, 2.7.1.74
   ATP C10H12N5O13P3 + Deoxyguanosine → ADP C10H12N5O10P2 + DGMP C10H12N5O7P + H+  (mitochondria)
   Genes: Dguok or Dguok or Dguok or Dguok or Dguok

58. Deoxyguanylate kinase (dGMP:dATP) (mitochondrial) (DGK2m)
   DATP C10H12N5O12P3 + DGMP C10H12N5O7P ⇌ DADP C10H12N5O9P2 + DGDP C10H12N5O10P2  (mitochondria)

59. Nucleoside-diphosphate kinase, mitochondria (NDPK8m), EC 2.7.4.6
   ATP C10H12N5O13P3 + DADP C10H12N5O9P2 ⇌ ADP C10H12N5O10P2 + DATP C10H12N5O12P3  (mitochondria)
   Genes: Nme4

60. Nucleoside-diphosphate kinase (ATP:dGDP), mitochondrial (NDPK5m), EC 2.7.4.6
   ATP C10H12N5O13P3 + DGDP C10H12N5O10P2 ⇌ ADP C10H12N5O10P2 + DGTP C10H12N5O13P3  (mitochondria)
   Genes: Nme4

61. Guanosine kinase (mitochondrial) (GSNKm), EC 2.7.1.73
   ATP C10H12N5O13P3 + Guanosine → ADP C10H12N5O10P2 + GMP C10H12N5O8P + H+  (mitochondria)

62. Guanylate kinase (GMP:ATP), mitochondrial (GK1m), EC 2.7.4.8
   ATP C10H12N5O13P3 + GMP C10H12N5O8P ⇌ ADP C10H12N5O10P2 + GDP C10H12N5O11P2  (mitochondria)

63. Insosine kinase, mitochondrial (INSKm), EC 2.7.1.73
   ATP C10H12N5O13P3 + Inosine → ADP C10H12N5O10P2 + H+ + IMP C10H11N4O8P  (mitochondria)

64. Nucleoside-diphosphatase (IDP), extracellular (NDP10ex), EC 3.6.1.5, 3.6.1.6, 3.6.1.64
   H2O + IDP C10H11N4O11P2 → H+ + IMP C10H11N4O8P + Phosphate  (extracellular)
   Genes: Cant1

65. Nucleoside-diphosphatase (GDP), extracellular (NDP3ex), EC 3.6.1.42, 3.6.1.5, 3.6.1.6
   GDP C10H12N5O11P2 + H2O → GMP C10H12N5O8P + H+ + Phosphate  (extracellular)
   Genes: Cant1

66. 5'-nucleotidase (GMP), extracellular (NTD9e), EC 3.1.3.5
   GMP C10H12N5O8P + H2O → Guanosine + Phosphate  (extracellular)
   Genes: Nt5e

67. Nucleoside-diphosphatase (UDP), endoplasmic reticulum (NDP7er), EC 3.1.3.2, 3.6.1.5, 3.6.1.6
   H2O + UDP C9H11N2O12P2 → H+ + Phosphate + UMP C9H11N2O9P  (endoplasmic reticulum)

68. Nucleoside-diphosphatase (UDP), Golgi apparatus (NDP7g), EC 3.1.3.2, 3.6.1.5, 3.6.1.6
   H2O + UDP C9H11N2O12P2 → H+ + Phosphate + UMP C9H11N2O9P  (Golgi)
   Genes: Entpd4

69. Nucleoside-diphosphatase (dUDP) (NDP8), EC 3.6.1.23
   DUDP C9H11N2O11P2 + H2O → DUMP C9H11N2O8P + H+ + Phosphate  (cytosol)
   Genes: Dtymk

70. Nucleoside-diphosphatase (UTP), extracellular (NDP8ex), EC 3.1.3.2, 3.6.1.15, 3.6.1.39
   H2O + UTP C9H11N2O15P3 → H+ + Phosphate + UDP C9H11N2O12P2  (extracellular)
   Genes: Cant1

71. Nucleoside-diphosphatase (UDP), extracellular (NDP7ex), EC 3.1.3.2, 3.6.1.5, 3.6.1.6
   H2O + UDP C9H11N2O12P2 → H+ + Phosphate + UMP C9H11N2O9P  (extracellular)
   Genes: Cant1

72. 5'-nucleotidase (UMP), extracellular (NTD2e), EC 3.1.3.5
   H2O + UMP C9H11N2O9P → Phosphate + Uridine  (extracellular)
   Genes: Nt5e

73. Nucleoside-diphosphate kinase (ATP dIDP) (NDPK10), EC 2.7.4.6
   ATP C10H12N5O13P3 + DIDP; 2'-deoxyinosine-5'-diphosphate(3-) ⇌ ADP C10H12N5O10P2 + DITP(4-)  (cytosol)
   Genes: Nme3 or (Nme2 and Nme1) or Nme6 or Nme7 or Nme7 or (Nme2 and Nme1)

74. Nucleoside-diphosphate kinase (ATP:dIDP), mitochondrial (NDPK10m), EC 2.7.4.6
   ATP C10H12N5O13P3 + DIDP; 2'-deoxyinosine-5'-diphosphate(3-) ⇌ ADP C10H12N5O10P2 + DITP(4-)  (mitochondria)
   Genes: Nme4

75. Nucleoside-diphosphate kinase (ATP:dIDP), nuclear (NDPK10n), EC 2.7.4.6
   ATP C10H12N5O13P3 + DIDP; 2'-deoxyinosine-5'-diphosphate(3-) ⇌ ADP C10H12N5O10P2 + DITP(4-)  (nucleus)
   Genes: (Nme2 and Nme1) or (Nme1 and Nme2)

76. Nucleoside-diphosphate kinase (ATP:GDP), mitochondrial (NDPK1m), EC 2.7.4.6
   ATP C10H12N5O13P3 + GDP C10H12N5O11P2 ⇌ ADP C10H12N5O10P2 + GTP C10H12N5O14P3  (mitochondria)
   Genes: Nme4

77. ATP:dTDP phosphotransferase, mitochondria (NDPK4m), EC 2.7.4.6
   ATP C10H12N5O13P3 + DTDP C10H13N2O11P2 ⇌ ADP C10H12N5O10P2 + DTTP C10H13N2O14P3  (mitochondria)
   Genes: Nme4

78. ATP:dCDP phosphotransferase, mitochondria (NDPK7m), EC 2.7.4.6
   ATP C10H12N5O13P3 + DCDP C9H12N3O10P2 ⇌ ADP C10H12N5O10P2 + DCTP C9H12N3O13P3  (mitochondria)
   Genes: Nme4

79. ATP:IDP phosphotransferase, mitochondria (NDPK9m), EC 2.7.4.6
   ATP C10H12N5O13P3 + IDP C10H11N4O11P2 ⇌ ADP C10H12N5O10P2 + ITP C10H11N4O14P3  (mitochondria)
   Genes: Nme4

80. 5'-nucleotidase (dUMP),mitochondrial (NTD1m), EC 3.1.3.5, 3.1.3.89
   DUMP C9H11N2O8P + H2O → Deoxyuridine + Phosphate  (mitochondria)
   Genes: Nt5m

81. 5'-nucleotidase (UMP), mitochondrial (NTD2m), EC 3.1.3.5
   H2O + UMP C9H11N2O9P → Phosphate + Uridine  (mitochondria)
   Genes: Nt5m

82. 5'-nucleotidase (CMP), extracellular (NTD4e), EC 3.1.3.5, 3.1.3.91
   CMP C9H12N3O8P + H2O → Cytidine + Phosphate  (extracellular)
   Genes: Nt5e

83. 5'-nucleotidase (dTMP), mitochondrial (NTD5m), EC 3.1.3.35, 3.1.3.5, 3.1.3.89
   DTMP C10H13N2O8P + H2O → Phosphate + Thymidine C10H14N2O5  (mitochondria)
   Genes: Nt5m

84. 5'-nucleotidase (AMP), extracellular (NTD7e), EC 3.1.3.5
   AMP C10H12N5O7P + H2O → Adenosine + Phosphate  (extracellular)
   Genes: Nt5e

85. Adenosine deaminase, extracellular (ADAe), EC 3.5.4.4
   Adenosine + H2O + H+ → Inosine + Ammonium  (extracellular)
   Genes: Ada

86. Nucleoside-triphosphatase (GTP) (NTP3e), EC 3.6.1.15, 3.6.1.5, 3.6.5.1
   GTP C10H12N5O14P3 + H2O → GDP C10H12N5O11P2 + H+ + Phosphate  (extracellular)
   Genes: Cant1

87. 3',5'-cyclic-nucleotide phosphodiesterase,Golgi (PDE1g), EC 3.1.4.17, 3.1.4.53
   CAMP C10H11N5O6P + H2O → AMP C10H12N5O7P + H+  (Golgi)
   Genes: Pde10a

88. 3',5'-cyclic-nucleotide phosphodiesterase, Golgi (PDE4g), EC 3.1.4.17, 3.1.4.35
   3',5'-Cyclic GMP + H2O → GMP C10H12N5O8P + H+  (Golgi)
   Genes: Pde10a

89. Sulfate adenylyltransferase (SADT), EC 2.7.7.4
   ATP C10H12N5O13P3 + H+ + Sulfate → Adenosine 5'-phosphosulfate + Diphosphate  (cytosol)
   Genes: Papss2 or Papss1

90. Thioredoxin reductase  NADPH (TRDRm), EC 1.6.4.5, 1.8.1.9
   H+ + NADPH + Oxidized thioredoxin → NADP+ + Reduced thioredoxin  (mitochondria)
   Genes: Txnrd3 or Txnrd2 or Txnrd2 or Txnrd2

91. UMP kinase (mitochondrial, ATP) (UMPKm), EC 2.7.4.14, 2.7.4.22, 2.7.4.4
   ATP C10H12N5O13P3 + UMP C9H11N2O9P ⇌ ADP C10H12N5O10P2 + UDP C9H11N2O12P2  (mitochondria)

92. ATP:UDP phosphotransferase, mitochondria (NDPK2m), EC 2.7.4.6
   ATP C10H12N5O13P3 + UDP C9H11N2O12P2 ⇌ ADP C10H12N5O10P2 + UTP C9H11N2O15P3  (mitochondria)
   Genes: Nme4

93. Uridylate kinase (dUMP), mitochondrial (URIDK2m), EC 2.7.4.13, 2.7.4.4, 2.7.4.9
   ATP C10H12N5O13P3 + DUMP C9H11N2O8P ⇌ ADP C10H12N5O10P2 + DUDP C9H11N2O11P2  (mitochondria)

94. ATP:dUDP phosphotransferase, mitochondria (NDPK6m), EC 2.7.4.6
   ATP C10H12N5O13P3 + DUDP C9H11N2O11P2 ⇌ ADP C10H12N5O10P2 + DUTP C9H11N2O14P3  (mitochondria)
   Genes: Nme4

Genes: Ada, Ak3, Ak5, Nudt5, Nudt9, Ampd2, Ampd1, Ampd3, Nudt2, Entpd2, Entpd1, Entpd3, Entpd6, Entpd5, Bpnt1, Aicda, Cmpk1, Dck, Dguok, Cant1, Entpd4, Dtymk, Nme3, Nme2, Nme1, Nme6, Nme7, Nme4, Nt5m, Nt5e, Pde10a, Papss2, Papss1, Txnrd3, Txnrd2